ecMouseGEM_batch (ecModels, model), a genome-scale metabolic model of an organism that the file does not name: subsystems with one or two reactions

Beta oxidation of odd-chain fatty acids (peroxisomal)
- 10 CoA + 10 H2O + 10 NAD+ + 10 O2 + tricosanoyl-CoA -> 10 acetyl-CoA + 10 H+ + 10 H2O2 + 10 NADH + propanoyl-CoA in the peroxisome. MA-R03056, no gene assigned.

CoA catabolism
- H2O + CoA -> Pi + dephospho-CoA in the extracellular. Lysosomal Acid Phosphorylase (CoA), no gene assigned.

Triacylglycerol synthesis
- acylglycerone-phosphate + H+ + NADPH -> NADP+ + Lysophosphatidic Acid in the peroxisome. Acyl-DHAP Reductase (EC 1.1.1.101), no gene assigned.

Hippurate metabolism
- ATP + CoA + benzoate -> AMP + PPi + Benzoyl Coenzyme A in the mitochondria. Benzoyl Coenzyme A Formation, no gene assigned.
- glycine + Benzoyl Coenzyme A -> CoA + H+ + hippurate in the mitochondria. Hippurate (Benzoylglycinate) Formation, no gene assigned.

Vitamin B2 metabolism
- FAD [extracellular] + H2O [extracellular] + 2.9551e-07 prot_P06802 [cytosol] -> AMP [extracellular] + 2 H+ [extracellular] + FMN [extracellular]. FAD Diphosphatase (No1), encoded by Enpp1.
- 4 Fe2+ + 4 H+ + O2 + 4.3745e-07 prot_Q9Z0Z4 -> 4 Fe3+ + 2 H2O in the cytosol. Ferroxidase (No1), encoded by Heph.

Glycosphingolipid biosynthesis
- UDP-galactose [Golgi apparatus] + N-Acetyllactosamine [Golgi apparatus] + 4.3403e-05 prot_P23336 [cytosol] -> H+ [Golgi apparatus] + UDP [Golgi apparatus] + alpha-D-Galactosyl-1,3-beta-D-galactosyl-1,4-N-acetyl-D-glucosamine [Golgi apparatus]. (No1), encoded by Ggta1.

Caffeine metabolism
- 2 H2O [peroxisome] + O2 [peroxisome] + 1,3,7-Trimethyluric acid [peroxisome] + 0.00011111 prot_P25688 [cytosol] -> CO2 [peroxisome] + H2O2 [peroxisome] + 3,6,8-Trimethylallantoin [peroxisome]. (No1), encoded by Uox.
- CO2 [peroxisome] + H2O2 [peroxisome] + 3,6,8-Trimethylallantoin [peroxisome] + 0.00011111 prot_P25688 [cytosol] -> 2 H2O [peroxisome] + O2 [peroxisome] + 1,3,7-Trimethyluric acid [peroxisome]. (reversible) (No1), encoded by Uox.

Amine sulfotransferase
- aniline + PAPS + 0.00013889 prot_O35403 -> H+ + PAP + Benzenamine sulfate in the cytosol. (No1), encoded by Sult3a1.